Biosynthesis of cofactors in Lactiplantibacillus plantarum WCFS1
Subsystem of model_Lplantarum_diamond_fast_sampler (BioSystemsUM/merlinv4_paper), a genome-scale metabolic model of Lactiplantibacillus plantarum WCFS1. It holds 76 reactions and 76 genes.

1. 5-Amino-6-(5'-phospho-D-ribitylamino)uracil + H2O <=> 5-Amino-6-(1-D-ribitylamino)uracil + Orthophosphate (R07280__in), EC 3.1.3.104
   H2O + 5-Amino-6-(5'-phospho-D-ribitylamino)uracil <-> 5-Amino-6-(1-D-ribitylamino)uracil + Orthophosphate  (inside)
   Genes: lp_2913 or lp_0395 or lp_1876 or lp_0805 or lp_0824

2. 5-Amino-6-(1-D-ribitylamino)uracil + L-3,4-Dihydroxybutan-2-one 4-phosphate <=> 6,7-Dimethyl-8-(D-ribityl)lumazine + 2 H2O + Orthophosphate (R04457__in), EC 2.5.1.78
   5-Amino-6-(1-D-ribitylamino)uracil + L-3,4-Dihydroxybutan-2-one 4-phosphate <-> 2 H2O + 6,7-Dimethyl-8-(D-ribityl)lumazine + Orthophosphate  (inside)
   Genes: lp_1438

3. ATP + Octanoic acid + Lipoyl-carrier protein E2 <=> [Lipoyl-carrier protein E2]-N6-octanoyl-L-lysine + AMP + Diphosphate (R12429__in), EC 6.3.1.20
   ATP + Octanoic acid + Lipoyl-carrier protein E2 <-> Diphosphate + AMP + [Lipoyl-carrier protein E2]-N6-octanoyl-L-lysine  (inside)
   Genes: lp_2734 or lp_2643

4. L-Valine + 2-Oxoglutarate <=> 3-Methyl-2-oxobutanoic acid + L-Glutamate (R01214__in), EC 2.6.1.42, 2.6.1.6
   2-Oxoglutarate + L-Valine <-> L-Glutamate + 3-Methyl-2-oxobutanoic acid  (inside)
   Genes: lp_2390

5. ATP + UTP + L-Glutamine + H2O <=> ADP + Orthophosphate + CTP + L-Glutamate (R00573__in), EC 6.3.4.2
   H2O + UTP + ATP + L-Glutamine <-> L-Glutamate + ADP + Orthophosphate + CTP  (inside)
   Genes: lp_0481

6. ATP + Dihydropteroate + L-Glutamate <=> ADP + Orthophosphate + Dihydrofolate (R02237__in), EC 6.3.2.17, 6.3.2.12
   L-Glutamate + ATP + Dihydropteroate <-> ADP + Dihydrofolate + Orthophosphate  (inside)
   Genes: lp_2321 or lp_3296

7. Dihydrofolate + NADP+ <=> Folate + NADPH + H+ (R02236__in), EC 1.5.1.3
   NADP+ + Dihydrofolate <-> Folate + H+ + NADPH  (inside)
   Genes: lp_2826 or lp_1869

8. Dihydrofolate + NAD+ <=> Folate + NADH + H+ (R02235__in), EC 1.5.1.3
   NAD+ + Dihydrofolate <-> Folate + H+ + NADH  (inside)
   Genes: lp_2826 or lp_1869

9. Tetrahydrofolate + 2 NAD+ <=> Folate + 2 NADH + 2 H+ (R00937__in), EC 1.5.1.3
   2 NAD+ + Tetrahydrofolate <-> Folate + 2 H+ + 2 NADH  (inside)
   Genes: lp_1869 or lp_2826

10. Tetrahydrofolate + 2 NADP+ <=> Folate + 2 NADPH + 2 H+ (R00940__in), EC 1.5.1.3
   2 NADP+ + Tetrahydrofolate <-> Folate + 2 H+ + 2 NADPH  (inside)
   Genes: lp_2826 or lp_1869

11. Tetrahydrofolate + NAD+ <=> Dihydrofolate + NADH + H+ (R00936__in), EC 1.5.1.3
   NAD+ + Tetrahydrofolate <-> H+ + Dihydrofolate + NADH  (inside)
   Genes: lp_1869 or lp_1870

12. Tetrahydrofolate + NADP+ <=> Dihydrofolate + NADPH + H+ (R00939__in), EC 1.5.1.3
   NADP+ + Tetrahydrofolate <-> H+ + Dihydrofolate + NADPH  (inside)
   Genes: lp_1869 or lp_1870

13. O-Phospho-4-hydroxy-L-threonine + 2-Oxoglutarate <=> 2-Oxo-3-hydroxy-4-phosphobutanoate + L-Glutamate (R05085__in), EC 2.6.1.52
   O-Phospho-4-hydroxy-L-threonine + 2-Oxoglutarate <-> L-Glutamate + 2-Oxo-3-hydroxy-4-phosphobutanoate  (inside)
   Genes: lp_0204

14. tRNA(Glu) + L-Glutamate + ATP <=> L-Glutamyl-tRNA(Glu) + Diphosphate + AMP (R05578__in), EC 6.1.1.17, 6.1.1.24
   L-Glutamate + ATP + tRNA(Glu) <-> Diphosphate + L-Glutamyl-tRNA(Glu) + AMP  (inside)
   Genes: lp_0609

15. 2 ATP + L-Glutamine + HCO3- + H2O <=> 2 ADP + Orthophosphate + L-Glutamate + Carbamoyl phosphate (R00575__in), EC 6.3.5.5
   H2O + 2 ATP + HCO3- + L-Glutamine <-> L-Glutamate + Carbamoyl phosphate + 2 ADP + Orthophosphate  (inside)
   Genes: lp_1783 or lp_0527 or lp_0526 or lp_1784 or lp_2701 or lp_2700

16. ATP + Tetrahydrofolate + L-Glutamate <=> ADP + Orthophosphate + THF-L-glutamate (R00942__in), EC 6.3.2.17
   L-Glutamate + ATP + Tetrahydrofolate <-> THF-L-glutamate + ADP + Orthophosphate  (inside)
   Genes: lp_2321

17. Carbamoyl phosphate + L-Aspartate <=> Orthophosphate + N-Carbamoyl-L-aspartate (R01397__in), EC 2.1.3.2
   L-Aspartate + Carbamoyl phosphate <-> N-Carbamoyl-L-aspartate + Orthophosphate  (inside)
   Genes: lp_2703

18. (S)-Dihydroorotate + H2O <=> N-Carbamoyl-L-aspartate (R01993__in), EC 3.5.2.3
   (S)-Dihydroorotate + H2O <-> N-Carbamoyl-L-aspartate  (inside)
   Genes: lp_2702

19. ATP + CDP <=> ADP + CTP (R00570__in), EC 2.7.4.6
   ATP + CDP <-> ADP + CTP  (inside)
   Genes: lp_0242

20. ATP + UTP + Ammonia <=> ADP + Orthophosphate + CTP (R00571__in), EC 6.3.4.2
   UTP + Ammonia + ATP <-> ADP + Orthophosphate + CTP  (inside)
   Genes: lp_0481

21. 3-Aminopropanal + NAD+ + H2O <=> beta-Alanine + NADH + H+ (R00904__in), EC 1.2.1.19, 1.2.1.5, 1.2.1.3
   H2O + 3-Aminopropanal + NAD+ <-> H+ + beta-Alanine + NADH  (inside)
   Genes: lp_2873 or lp_1665

22. L-Aspartate <=> beta-Alanine + CO2 (R00489__in), EC 4.1.1.15, 4.1.1.11
   L-Aspartate <-> beta-Alanine + CO2  (inside)
   Genes: lp_0579

23. [Enzyme]-cysteine + L-Cysteine <=> [Enzyme]-S-sulfanylcysteine + L-Alanine (R07460__in), EC 2.8.1.7
   L-Cysteine + [Enzyme]-cysteine <-> L-Alanine + [Enzyme]-S-sulfanylcysteine  (inside)
   Genes: lp_1470 or lp_2326

24. Orotidine 5'-phosphate <=> UMP + CO2 (R00965__in), EC 4.1.1.23
   Orotidine 5'-phosphate <-> UMP + CO2  (inside)
   Genes: lp_2698

25. ATP + UMP <=> ADP + UDP (R00158__in), EC 2.7.4.4, 2.7.4.22, 2.7.4.14
   ATP + UMP <-> ADP + UDP  (inside)
   Genes: lp_2053

26. 2-Amino-3-oxo-4-phosphonooxybutyrate <=> 3-Amino-2-oxopropyl phosphate + CO2 (R07406__in), EC 1.1.1.262
   2-Amino-3-oxo-4-phosphonooxybutyrate <-> 3-Amino-2-oxopropyl phosphate + CO2  (inside)

27. Phylloquinone + NADH + H+ <=> Phylloquinol + NAD+ (R03816__in), EC 1.6.5.2
   H+ + Phylloquinone + NADH <-> NAD+ + Phylloquinol  (inside)
   Genes: lp_0244

28. ATP + Pantothenate <=> ADP + D-4'-Phosphopantothenate (R03018__in), EC 2.7.1.33
   Pantothenate + ATP <-> ADP + D-4'-Phosphopantothenate  (inside)
   Genes: lp_0913

29. 7,8-Dihydroneopterin <=> Glycolaldehyde + 6-(Hydroxymethyl)-7,8-dihydropterin (R03504__in), EC 4.1.2.25
   7,8-Dihydroneopterin <-> Glycolaldehyde + 6-(Hydroxymethyl)-7,8-dihydropterin  (inside)
   Genes: lp_3299

30. 6-(Hydroxymethyl)-7,8-dihydropterin + 4-Aminobenzoate <=> Dihydropteroate + H2O (R03066__in), EC 2.5.1.15
   6-(Hydroxymethyl)-7,8-dihydropterin + 4-Aminobenzoate <-> H2O + Dihydropteroate  (inside)
   Genes: lp_3294

31. 6-Hydroxymethyl-7,8-dihydropterin diphosphate + 4-Aminobenzoate <=> Diphosphate + Dihydropteroate (R03067__in), EC 2.5.1.15
   6-Hydroxymethyl-7,8-dihydropterin diphosphate + 4-Aminobenzoate <-> Diphosphate + Dihydropteroate  (inside)
   Genes: lp_3294

32. ATP + NAD+ <=> ADP + NADP+ (R00104__in), EC 2.7.1.23
   ATP + NAD+ <-> ADP + NADP+  (inside)
   Genes: lp_2222

33. Orotidine 5'-phosphate + Diphosphate <=> Orotate + 5-Phospho-alpha-D-ribose 1-diphosphate (R01870__in), EC 2.4.2.10
   Diphosphate + Orotidine 5'-phosphate <-> Orotate + 5-Phospho-alpha-D-ribose 1-diphosphate  (inside)
   Genes: lp_2697

34. Nicotinate D-ribonucleotide + Diphosphate + ADP + Orthophosphate <=> Nicotinate + 5-Phospho-alpha-D-ribose 1-diphosphate + ATP + H2O + H+ (R01724__in), EC 6.3.4.21
   Diphosphate + ADP + Orthophosphate + Nicotinate D-ribonucleotide <-> H2O + Nicotinate + H+ + ATP + 5-Phospho-alpha-D-ribose 1-diphosphate  (inside)
   Genes: lp_0565 or lp_2771

35. (S)-Dihydroorotate + Fumarate <=> Orotate + Succinate (R01867__in), EC 1.3.98.1
   (S)-Dihydroorotate + Fumarate <-> Orotate + Succinate  (inside)
   Genes: lp_2699

36. N1-(5-Phospho-alpha-D-ribosyl)-5,6-dimethylbenzimidazole + H2O <=> alpha-Ribazole + Orthophosphate (R04594__in), EC 3.1.3.73
   H2O + N1-(5-Phospho-alpha-D-ribosyl)-5,6-dimethylbenzimidazole <-> alpha-Ribazole + Orthophosphate  (inside)
   Genes: lp_0971

37. Menaquinone + H+ + NADH <=> Menaquinol + NAD+ (R02964__in), EC 1.6.5.2
   Menaquinone + H+ + NADH <-> NAD+ + Menaquinol  (inside)
   Genes: lp_0244

38. Demethylmenaquinol + S-Adenosyl-L-methionine <=> Menaquinol + S-Adenosyl-L-homocysteine (R09736__in), EC 2.1.1.163
   S-Adenosyl-L-methionine + Demethylmenaquinol <-> Menaquinol + S-Adenosyl-L-homocysteine  (inside)
   Genes: lp_3431

39. ATP + Pyridoxal <=> ADP + Pyridoxal phosphate (R00174__in), EC 2.7.1.35
   ATP + Pyridoxal <-> ADP + Pyridoxal phosphate  (inside)
   Genes: lp_0863

40. Pyridoxine phosphate + Oxygen <=> Hydrogen peroxide + Pyridoxal phosphate (R00278__in), EC 1.4.3.5
   Oxygen + Pyridoxine phosphate <-> Pyridoxal phosphate + Hydrogen peroxide  (inside)
   Genes: lp_0030

41. ATP + 4-Amino-5-hydroxymethyl-2-methylpyrimidine <=> ADP + 4-Amino-2-methyl-5-(phosphooxymethyl)pyrimidine (R03471__in), EC 2.7.1.49
   4-Amino-5-hydroxymethyl-2-methylpyrimidine + ATP <-> ADP + 4-Amino-2-methyl-5-(phosphooxymethyl)pyrimidine  (inside)
   Genes: lp_0114

42. ATP + 4-Amino-2-methyl-5-(phosphooxymethyl)pyrimidine <=> ADP + 4-Amino-5-hydroxymethyl-2-methylpyrimidine diphosphate (R04509__in), EC 2.7.4.7
   ATP + 4-Amino-2-methyl-5-(phosphooxymethyl)pyrimidine <-> ADP + 4-Amino-5-hydroxymethyl-2-methylpyrimidine diphosphate  (inside)
   Genes: lp_0114

43. 4-Amino-5-hydroxymethyl-2-methylpyrimidine diphosphate + 2-(2-Carboxy-4-methylthiazol-5-yl)ethyl phosphate <=> Thiamin monophosphate + Diphosphate + CO2 (R10712__in), EC 2.5.1.3
   4-Amino-5-hydroxymethyl-2-methylpyrimidine diphosphate + 2-(2-Carboxy-4-methylthiazol-5-yl)ethyl phosphate <-> Diphosphate + Thiamin monophosphate + CO2  (inside)
   Genes: lp_0115

44. 4-Amino-5-hydroxymethyl-2-methylpyrimidine diphosphate + 4-Methyl-5-(2-phosphooxyethyl)thiazole <=> Diphosphate + Thiamin monophosphate (R03223__in), EC 2.5.1.3
   4-Methyl-5-(2-phosphooxyethyl)thiazole + 4-Amino-5-hydroxymethyl-2-methylpyrimidine diphosphate <-> Diphosphate + Thiamin monophosphate  (inside)
   Genes: lp_0115

45. Reduced FMN + NAD+ <=> FMN + NADH + H+ (R05705__in), EC 1.5.1.42, 1.5.1.39, 1.5.1.36, 1.5.1.41
   NAD+ + Reduced FMN <-> H+ + NADH + FMN  (inside)
   Genes: lp_2733

46. Glutaryl-[acp] methyl ester + Malonyl-[acyl-carrier protein] <=> 3-Ketopimeloyl-[acp] methyl ester + CO2 + Acyl-carrier protein (R10119__in), EC 2.3.1.179, 2.3.1.41
   Malonyl-[acyl-carrier protein] + Glutaryl-[acp] methyl ester <-> 3-Ketopimeloyl-[acp] methyl ester + Acyl-carrier protein + CO2  (inside)
   Genes: lp_1675

47. Malonyl-[acp] methyl ester + Malonyl-[acyl-carrier protein] <=> 3-Ketoglutaryl-[acp] methyl ester + CO2 + Acyl-carrier protein (R10115__in), EC 2.3.1.179, 2.3.1.41
   Malonyl-[acp] methyl ester + Malonyl-[acyl-carrier protein] <-> Acyl-carrier protein + 3-Ketoglutaryl-[acp] methyl ester + CO2  (inside)
   Genes: lp_1675

48. 3-Ketoglutaryl-[acp] methyl ester + NADPH + H+ <=> 3-Hydroxyglutaryl-[acp] methyl ester + NADP+ (R10116__in), EC 1.1.1.100
   H+ + 3-Ketoglutaryl-[acp] methyl ester + NADPH <-> NADP+ + 3-Hydroxyglutaryl-[acp] methyl ester  (inside)
   Genes: lp_1674 or lp_3657 or lp_0060

49. 3-Hydroxyglutaryl-[acp] methyl ester <=> Enoylglutaryl-[acp] methyl ester + H2O (R10117__in), EC 4.2.1.59
   3-Hydroxyglutaryl-[acp] methyl ester <-> H2O + Enoylglutaryl-[acp] methyl ester  (inside)
   Genes: lp_1670

50. 3-Ketopimeloyl-[acp] methyl ester + NADPH + H+ <=> 3-Hydroxypimeloyl-[acp] methyl ester + NADP+ (R10120__in), EC 1.1.1.100
   3-Ketopimeloyl-[acp] methyl ester + H+ + NADPH <-> NADP+ + 3-Hydroxypimeloyl-[acp] methyl ester  (inside)
   Genes: lp_3657 or lp_0060 or lp_1674

51. 3-Hydroxypimeloyl-[acp] methyl ester <=> Enoylpimeloyl-[acp] methyl ester + H2O (R10121__in), EC 4.2.1.59
   3-Hydroxypimeloyl-[acp] methyl ester <-> H2O + Enoylpimeloyl-[acp] methyl ester  (inside)
   Genes: lp_1670

52. Tetrahydrobiopterin + NADP+ <=> 7,8-Dihydrobiopterin + NADPH + H+ (R11765__in), EC 1.5.1.33, 1.5.1.3
   Tetrahydrobiopterin + NADP+ <-> H+ + NADPH + 7,8-Dihydrobiopterin  (inside)
   Genes: lp_2826 or lp_1869

53. Orthophosphate + Diphosphate + S-Adenosyl-L-methionine <=> ATP + L-Methionine + H2O (R00177__in), EC 2.5.1.6
   Diphosphate + S-Adenosyl-L-methionine + Orthophosphate <-> H2O + L-Methionine + ATP  (inside)
   Genes: lp_1301

54. (2R)-3-Sulfolactate + NAD+ <=> 3-Sulfopyruvate + NADH + H+ (R07136__in), EC 1.1.1.37, 1.1.1.337
   (2R)-3-Sulfolactate + NAD+ <-> H+ + NADH + 3-Sulfopyruvate  (inside)
   Genes: lp_3150 or lp_1082

55. (R)-Pantoate + NADP+ <=> 2-Dehydropantoate + NADPH + H+ (R02472__in), EC 1.1.1.169
   (R)-Pantoate + NADP+ <-> H+ + NADPH + 2-Dehydropantoate  (inside)
   Genes: lp_2532 or lp_2788

56. (8S)-3',8-Cyclo-7,8-dihydroguanosine 5'-triphosphate + H2O <=> Precursor Z + Diphosphate (R11372__in), EC 4.6.1.17
   H2O + (8S)-3',8-Cyclo-7,8-dihydroguanosine 5'-triphosphate <-> Diphosphate + Precursor Z  (inside)
   Genes: lp_1492

57. 5,10-Methylenetetrahydrofolate + Glycine + H2O <=> Tetrahydrofolate + L-Serine (R00945__in), EC 2.1.2.1
   Glycine + H2O + 5,10-Methylenetetrahydrofolate <-> L-Serine + Tetrahydrofolate  (inside)
   Genes: lp_2375

58. Tetrahydrofolate + Formate + ATP <=> ADP + Orthophosphate + 10-Formyltetrahydrofolate (R00943__in), EC 6.3.4.3
   ATP + Formate + Tetrahydrofolate <-> ADP + Orthophosphate + 10-Formyltetrahydrofolate  (inside)
   Genes: lp_1779

59. Fe-coproporphyrin III + 2 H+ <=> Coproporphyrin III + Fe2+ (R11329__in), EC 4.99.1.9
   2 H+ + Fe-coproporphyrin III <-> Coproporphyrin III + Fe2+  (inside)
   Genes: lp_1296

60. ATP + Nicotinate D-ribonucleotide <=> Diphosphate + Deamino-NAD+ (R03005__in), EC 2.7.7.18, 2.7.7.1
   ATP + Nicotinate D-ribonucleotide <-> Diphosphate + Deamino-NAD+  (inside)
   Genes: lp_1530

61. ATP + Deamino-NAD+ + Ammonia <=> AMP + Diphosphate + NAD+ (R00189__in), EC 6.3.1.5, 6.3.5.1
   Ammonia + ATP + Deamino-NAD+ <-> Diphosphate + AMP + NAD+  (inside)
   Genes: lp_0566

62. ATP + Pyruvate <=> ADP + Phosphoenolpyruvate (R00200__in), EC 2.7.1.40
   ATP + Pyruvate <-> Phosphoenolpyruvate + ADP  (inside)
   Genes: lp_1897

63. D-Mannose 6-phosphate <=> beta-D-Fructose 6-phosphate (R01819__in), EC 5.3.1.8
   D-Mannose 6-phosphate <-> beta-D-Fructose 6-phosphate  (inside)
   Genes: lp_2384

64. Adenylated molybdopterin + Molybdate <=> Molybdoenzyme molybdenum cofactor + AMP + H2O (R09735__in), EC 2.10.1.1
   Adenylated molybdopterin + Molybdate <-> Molybdoenzyme molybdenum cofactor + H2O + AMP  (inside)
   Genes: lp_1494

65. Retinol + NAD+ <=> Retinal + NADH + H+ (R02124__in), EC 1.1.1.105, 1.1.1.1
   NAD+ + Retinol <-> H+ + Retinal + NADH  (inside)
   Genes: lp_2873 or lp_1665

66. GTP + H2O <=> 7,8-Dihydroneopterin 3'-triphosphate + Formate (R00424__in), EC 3.5.4.16
   H2O + GTP <-> 7,8-Dihydroneopterin 3'-triphosphate + Formate  (inside)
   Genes: lp_3297

67. ATP + Pyridoxine <=> ADP + Pyridoxine phosphate (R01909__in), EC 2.7.1.35
   ATP + Pyridoxine <-> ADP + Pyridoxine phosphate  (inside)
   Genes: lp_0863

68. ATP + Pantetheine 4'-phosphate <=> Diphosphate + Dephospho-CoA (R03035__in), EC 2.7.7.3
   Pantetheine 4'-phosphate + ATP <-> Diphosphate + Dephospho-CoA  (inside)
   Genes: lp_2133

69. ATP + Dephospho-CoA <=> ADP + CoA (R00130__in), EC 2.7.1.24
   ATP + Dephospho-CoA <-> ADP + CoA  (inside)
   Genes: lp_1510

70. ATP + UDP <=> ADP + UTP (R00156__in), EC 2.7.4.6
   ATP + UDP <-> UTP + ADP  (inside)
   Genes: lp_0242

71. UTP + D-Glucose 1-phosphate <=> Diphosphate + UDP-glucose (R00289__in), EC 2.7.7.64, 2.7.7.9
   D-Glucose 1-phosphate + UTP <-> Diphosphate + UDP-glucose  (inside)
   Genes: lp_0757

72. ATP + 5-(2-Hydroxyethyl)-4-methylthiazole <=> ADP + 4-Methyl-5-(2-phosphooxyethyl)thiazole (R04448__in), EC 2.7.1.50
   5-(2-Hydroxyethyl)-4-methylthiazole + ATP <-> 4-Methyl-5-(2-phosphooxyethyl)thiazole + ADP  (inside)
   Genes: lp_0113

73. ATP + AMP <=> 2 ADP (R00127__in), EC 2.7.4.3
   AMP + ATP <-> 2 ADP  (inside)
   Genes: lp_1058

74. GTP + IMP + L-Aspartate <=> GDP + Orthophosphate + N6-(1,2-Dicarboxyethyl)-AMP (R01135__in), EC 6.3.4.4
   L-Aspartate + GTP + IMP <-> N6-(1,2-Dicarboxyethyl)-AMP + GDP + Orthophosphate  (inside)
   Genes: lp_3270

75. N6-(1,2-Dicarboxyethyl)-AMP <=> Fumarate + AMP (R01083__in), EC 4.3.2.2
   N6-(1,2-Dicarboxyethyl)-AMP <-> AMP + Fumarate  (inside)
   Genes: lp_3269

76. FADH2 + NAD+ <=> FAD + NADH + H+ (R09748__in), EC 1.5.1.45, 1.5.1.36, 1.5.1.37
   NAD+ + FADH2 <-> H+ + FAD + NADH  (inside)
   Genes: lp_2733

Genes: lp_2913, lp_0395, lp_1876, lp_0805, lp_0824, lp_0757, lp_3657, lp_0060, lp_1674, lp_2734, lp_2643, lp_0481, lp_2321, lp_3296, lp_0114, lp_2390, lp_1670, lp_2873, lp_1665, lp_1470, lp_2326, lp_0242, lp_2698, lp_0204, lp_2699, lp_0115, lp_0244, lp_0913, lp_0030, lp_3299, lp_0609, lp_2222, lp_2697, lp_0579, lp_0971, lp_2826, lp_1869, lp_2703, lp_0863, lp_1783, lp_0527, lp_0526, lp_1784, lp_2701, lp_2700, lp_0566, lp_2733, lp_1675, lp_1510, lp_1301, lp_1779, lp_3431, lp_3269, lp_1870, lp_2702, lp_3150, lp_1082, lp_2532, lp_2788, lp_1492, lp_1438, lp_2375, lp_1296, lp_1530, lp_2053, lp_1897, lp_2384, lp_1494, lp_3297, lp_0565, lp_2771, lp_2133, lp_3294, lp_0113, lp_1058, lp_3270